One subsystem of Path2Models BMID000000140409, a genome-scale metabolic model of Shewanella oneidensis (strain MR-1): 40 reactions and 52 genes.
The model assigns no subsystems; reactions are grouped by the KEGG pathway of their KEGG reaction, so a group may be only a fragment of its pathway. Arrows are two-way because the pipeline did not curate directions.

1. protoheme IX farnesyltransferase, EC 2.5.1.-
   H2O + heme b + Farnesyl diphosphate <=> diphosphate(3-) + ferroheme o  (intracellular)
   Genes: SO_4614 or MetaCyc_GK2N_8906_MONOMER
   KEGG R07411

2. R07412
   ferroheme o <=> heme a  (intracellular)
   Genes: SO_4613
   KEGG R07412

3. L-glutamate:tRNA(Glu) ligase (AMP-forming), EC 6.1.1.17, 6.1.1.24
   ATP + L-glutamate + tRNA(Glu) <=> diphosphate(3-) + AMP + L-glutamyl-tRNA(Glu)  (intracellular)
   Genes: SO_3130 or MetaCyc_GK2N_5429_MONOMER or MetaCyc_GK2N_7526_MONOMER
   KEGG R05578

4. L-glutamate-semialdehyde: NADP+ oxidoreductase(L-glutamyl-tRNA(Glu)-forming), EC 1.2.1.70
   H(+) + NADPH + L-glutamyl-tRNA(Glu) <=> (S)-4-amino-5-oxopentanoic acid zwitterion + NADP(+) + tRNA(Glu)  (intracellular)
   Genes: SO_3834 or MetaCyc_GK2N_8185_MONOMER
   KEGG R04109

5. (S)-4-Amino-5-oxopentanoate 4,5-aminomutase, EC 5.4.3.8
   5-aminolevulinate <=> (S)-4-amino-5-oxopentanoic acid zwitterion  (intracellular)
   Genes: SO_1300 or MetaCyc_GK2N_5832_MONOMER
   KEGG R02272

6. magnesium-protoporphyrin-IX 13-monomethyl ester,NADPH:oxygen oxidoreductase (hydroxylating), EC 1.14.13.81
   H2O + NADP(+) + 131-hydroxy-magnesium-protoporphyrin IX 13-monomethyl ester <=> H(+) + dioxygen + NADPH + magnesium-protoporphyrin IX 13-monomethyl ester  (intracellular)
   KEGG R06265

7. S-adenosyl-L-methionine:magnesium-protoporphyrin-IX O-methyltransferase, EC 2.1.1.11
   S-adenosyl-L-homocysteine + magnesium-protoporphyrin IX 13-monomethyl ester <=> S-adenosyl-L-methionine + Mg-protoporphyrin  (intracellular)
   KEGG R04237

8. coproporphyrinogen-III:S-adenosyl-L-methionine oxidoreductase(decarboxylating), EC 1.3.99.22
   2 CO(2) + 2 5'-deoxyadenosine + protoporphyrinogen(2-) + 2 L-methionine zwitterion <=> 2 S-adenosyl-L-methionine + coproporphyrinogen III(4-)  (intracellular)
   Genes: SO_3359 or SO_4730 or SO_0038 or MetaCyc_GK2N_7748_MONOMER or MetaCyc_GK2N_8821_MONOMER or MetaCyc_GK2N_9017_MONOMER
   KEGG R06895

9. S-adenosyl-L-methionine:uroporphyrin-III C-methyltransferase, EC 2.1.1.107
   H(+) + 2 S-adenosyl-L-homocysteine + dihydrosirohydrochlorin <=> 2 S-adenosyl-L-methionine + uroporphyrinogen III(8-)  (intracellular)
   Genes: SO_3728 or SO_4315
   KEGG R03194

10. Uroporphyrinogen-III carboxy-lyase, EC 4.1.1.37
   4 H(+) + uroporphyrinogen III(8-) <=> 4 CO(2) + coproporphyrinogen III(4-)  (intracellular)
   Genes: SO_0435 or MetaCyc_GK2N_5022_MONOMER
   KEGG R03197

11. Coproporphyrinogen:oxygen oxidoreductase(decarboxylating), EC 1.3.3.3
   2 H(+) + dioxygen + coproporphyrinogen III(4-) <=> 2 CO(2) + 2 H2O + protoporphyrinogen(2-)  (intracellular)
   Genes: SO_0038 or SO_3359 or SO_4730 or MetaCyc_GK2N_8821_MONOMER or MetaCyc_GK2N_9017_MONOMER or MetaCyc_GK2N_4635_MONOMER
   KEGG R03220

12. Uroporphyrinogen I carboxy-lyase, EC 4.1.1.37
   4 H(+) + uroporphyrinogen I <=> 4 CO(2) + coproporphyrinogen I  (intracellular)
   Genes: SO_0435 or MetaCyc_GK2N_5022_MONOMER
   KEGG R04972

13. protoporphyrinogen IX:menaquinone oxidoreductase, EC 1.3.5.3
   Protoporphyrin + 3 Menaquinol <=> protoporphyrinogen(2-) + 3 Menaquinone  (intracellular)
   Genes: SO_0025 or SO_0027 or SO_3720
   KEGG R09489

14. protoporphyrinogen-IX:oxygen oxidoreductase, EC 1.3.3.4
   3 hydrogen peroxide + Protoporphyrin <=> protoporphyrinogen(2-) + 3 dioxygen  (intracellular)
   Genes: SO_0025 or SO_0027 or SO_3720 or MetaCyc_GK2N_4624_MONOMER or MetaCyc_GK2N_8626_MONOMER
   KEGG R03222

15. Fe(II):oxygen oxidoreductase, EC 1.16.3.1
   4 H(+) + 4 Fe(2+) + dioxygen <=> 4 Fe(3+) + 2 H2O  (intracellular)
   Genes: SO_0139
   KEGG R00078

16. magnesium-protoporphyrin-IX 13-monomethyl ester,NADPH:oxygen oxidoreductase (hydroxylating), EC 1.14.13.81
   2 H2O + NADP(+) + 131-oxo-magnesium-protoporphyrin IX 13-monomethyl ester <=> H(+) + dioxygen + NADPH + 131-hydroxy-magnesium-protoporphyrin IX 13-monomethyl ester  (intracellular)
   KEGG R06266

17. magnesium-protoporphyrin-IX 13-monomethyl ester,NADPH:oxygen oxidoreductase (hydroxylating), EC 1.14.13.81
   2 H2O + NADP(+) + divinyl protochlorophyllide a <=> H(+) + dioxygen + NADPH + 131-oxo-magnesium-protoporphyrin IX 13-monomethyl ester  (intracellular)
   KEGG R06267

18. Hydroxymethylbilane hydro-lyase(cyclizing), EC 4.2.1.75
   H2O + uroporphyrinogen III(8-) <=> preuroporphyrinogen(8-)  (intracellular)
   Genes: SO_4314
   KEGG R03165

19. porphobilinogen:(4-[2-carboxyethyl]-3-[carboxymethyl]pyrrol-2-yl)methyltransferase (hydrolysing), EC 2.5.1.61, 4.2.1.24, 4.3.1.8
   H2O + 4 porphobilinogen(1-) <=> 4 NH4(+) + preuroporphyrinogen(8-)  (intracellular)
   Genes: SO_4313
   KEGG R00084

20. Magnesium-protoporphyrin IX chelatase, EC 6.6.1.1
   H2O + ATP + Mg(2+) + Protoporphyrin <=> 3 H(+) + ADP + phosphate + Mg-protoporphyrin  (intracellular)
   Genes: MetaCyc_GK2N_4939_MONOMER
   KEGG R03877

21. Chlorophyllide-a:NADP+ 7,8-oxidoreductase, EC 1.3.1.33
   H(+) + NADPH + monovinyl protochlorophyllide a <=> NADP(+) + chlorophyllide a  (intracellular)
   KEGG R03845

22. chlorophyllide-a:NADP+ oxidoreductase, EC 1.3.1.33, 1.3.1.75
   H(+) + NADPH + divinyl protochlorophyllide a <=> NADP(+) + monovinyl protochlorophyllide a  (intracellular)
   KEGG R06896

23. R05222, EC 2.7.7.62
   H(+) + GTP + adenosylcobinamide phosphate(1-) <=> diphosphate(3-) + adenosylcobinamide-GDP  (intracellular)
   Genes: SO_1037 or MetaCyc_GK2N_5582_MONOMER
   KEGG R05222

24. R05223, EC 2.7.8.26
   H(+) + GMP(3-) + adenosylcobalamin <=> adenosylcobinamide-GDP + alpha-ribazole  (intracellular)
   Genes: SO_1036 or MetaCyc_GK2N_5581_MONOMER
   KEGG R05223

25. R04594, EC 3.1.3.73
   alpha-ribazole + phosphate <=> alpha-ribazole 5'-phosphate(2-) + H2O  (intracellular)
   Genes: MetaCyc_GK2N_5577_MONOMER
   KEGG R04594

26. Nicotinate-nucleotide:dimethylbenzimidazole phospho-D-ribosyltransferase, EC 2.4.2.21
   H(+) + alpha-ribazole 5'-phosphate(2-) + nicotinate <=> 5,6-dimethylbenzimidazole + nicotinate beta-D-ribonucleotide  (intracellular)
   Genes: SO_1035 or MetaCyc_GK2N_5580_MONOMER
   KEGG R04148

27. protoheme ferro-lyase (protoporphyrin-forming), EC 4.99.1.1
   2 H(+) + heme b <=> Fe(2+) + Protoporphyrin  (intracellular)
   Genes: SO_2019 or SO_3348 or MetaCyc_GK2N_6480_MONOMER or MetaCyc_GK2N_7738_MONOMER
   KEGG R00310

28. S-Adenosyl-L-methionine:uroporphyrin-III C-methyltransferase, EC 4.99.1.4
   H(+) + 2 H(+) + siroheme <=> Fe(2+) + sirohydrochlorin  (intracellular)
   Genes: SO_3108
   KEGG R02864

29. S-Adenosyl-L-methionine:uroporphyrin-III C-methyltransferase, EC 1.3.1.76, 2.1.1.107
   H(+) + NADH(2-) + sirohydrochlorin <=> NAD(+) + dihydrosirohydrochlorin  (intracellular)
   Genes: SO_3108
   KEGG R03947

30. NADH:cob(III)alamine oxidoreductase, EC 1.16.1.3
   H(+) + 2 H2O + NAD(+) + 2 cob(II)alamin <=> 2 H(+) + NADH(2-) + 2 hydroxocobalamin  (intracellular)
   Genes: SO_0504
   KEGG R00097

31. 5-aminolevulinate hydro-lyase (adding 5-aminolevulinate and cyclizing; porphobilinogen-forming), EC 4.2.1.24
   H(+) + 2 H2O + porphobilinogen(1-) <=> 2 5-aminolevulinate  (intracellular)
   Genes: SO_2587 or SO_4208 or MetaCyc_GK2N_7001_MONOMER or MetaCyc_GK2N_8514_MONOMER
   KEGG R00036

32. ATP:cob(I)yrinic acid-a,c-diamide Cobeta-adenosyltransferase, EC 2.5.1.17
   H(+) + ATP + Cob(I)yrinate a,c diamide <=> adenosylcob(III)yrinate a,c-diamide + triphosphate(4-)  (intracellular)
   Genes: SO_1039
   KEGG R05220

33. R05225, EC 6.3.5.10
   4 H(+) + 4 ADP + adenosylcobyrate + 4 L-glutamate + 4 phosphate <=> adenosylcob(III)yrinate a,c-diamide + 4 H2O + 4 ATP + 4 L-glutamine zwitterion  (intracellular)
   Genes: SO_1038 or MetaCyc_GK2N_5583_MONOMER
   KEGG R05225

34. ATP:cobinamide Cobeta-adenosyltransferase, EC 2.5.1.17
   H(+) + cob(I)inamide + ATP <=> triphosphate(4-) + adenosylcobinamide  (intracellular)
   Genes: SO_1039 or MetaCyc_GK2N_5584_MONOMER
   KEGG R07268

35. R05221, EC 2.7.1.156
   H(+) + ADP + adenosylcobinamide phosphate(1-) <=> ATP + adenosylcobinamide  (intracellular)
   Genes: SO_1037 or MetaCyc_GK2N_5582_MONOMER
   KEGG R05221

36. R06558, EC 2.7.1.156
   H(+) + GTP + adenosylcobinamide <=> H(+) + GDP(2-) + adenosylcobinamide phosphate(1-)  (intracellular)
   Genes: SO_1037
   KEGG R06558

37. adenosylcobyric acid:(R)-1-aminopropan-2-yl phosphate ligase, EC 6.3.1.10
   H(+) + ADP + adenosylcobinamide phosphate(1-) + phosphate <=> (R)-1-ammoniopropan-2-yl phosphate(1-) + ATP + adenosylcobyrate  (intracellular)
   Genes: SO_1321
   KEGG R06529

38. adenosylcobyric acid:(R)-1-aminopropan-2-ol ligase (ADP-forming), EC 6.3.1.10
   H(+) + adenosylcobinamide + ADP + phosphate <=> (2R)-2-hydroxypropylammonium + ATP + adenosylcobyrate  (intracellular)
   Genes: SO_1321
   KEGG R07302

39. adenosylcobinamide amidohydrolase, EC 3.5.1.90
   H2O + adenosylcobinamide <=> (2R)-2-hydroxypropylammonium + adenosylcobyrate  (intracellular)
   Genes: SO_1321
   KEGG R05226

40. ATP:cob(I)alamin Co-beta-adenosyltransferase, EC 2.5.1.17
   H(+) + ATP + cob(I)alamin <=> triphosphate(4-) + adenosylcobalamin  (intracellular)
   Genes: MetaCyc_GK2N_5584_MONOMER
   KEGG R01492

Subsystem: Porphyrin and chlorophyll metabolism